Cardiolipin Biosynthesis CL(18:0/18:1(9Z)/18:0/14:0) (SMP0212509)

Organism: Homo sapiens
Category: Metabolite Pathway / Metabolic

Summary:
Cardiolipin (CL) is an important component of the inner mitochondrial membrane where it constitutes about 20% of the total lipid composition. It is essential for the optimal function of numerous enzymes that are involved in mitochondrial energy metabolism (Wikipedia). Cardiolipin biosynthesis occurs mainly in the mitochondria, but there also exists an alternative synthesis route for CDP-diacylglycerol that takes place in the endoplasmic reticulum. This second route may supplement this pathway. All membrane-localized enzymes are coloured dark green in the image. First, dihydroxyacetone phosphate (or glycerone phosphate) from glycolysis is used by the cytosolic enzyme glycerol-3-phosphate dehydrogenase [NAD(+)] to synthesize sn-glycerol 3-phosphate. Second, the mitochondrial outer membrane enzyme glycerol-3-phosphate acyltransferase esterifies an acyl-group to the sn-1 position of sn-glycerol 3-phosphate to form 1-acyl-sn-glycerol 3-phosphate (lysophosphatidic acid or LPA). Third, the enzyme 1-acyl-sn-glycerol-3-phosphate acyltransferase converts LPA into phosphatidic acid (PA or 1,2-diacyl-sn-glycerol 3-phosphate) by esterifying an acyl-group to the sn-2 position of the glycerol backbone. PA is then transferred to the inner mitochondrial membrane to continue cardiolipin synthesis. Fourth, magnesium-dependent phosphatidate cytidylyltransferase catalyzes the conversion of PA into CDP-diacylglycerol. Fifth, CDP-diacylglycerol--glycerol-3-phosphate 3-phosphatidyltransferase synthesizes phosphatidylglycerophosphate (PGP). Sixth, phosphatidylglycerophosphatase and protein-tyrosine phosphatase dephosphorylates PGP to form phosphatidylglycerol (PG). Last, cardiolipin synthase catalyzes the synthesis of cardiolipin by transferring a phosphatidyl group from a second CDP-diacylglycerol to PG. It requires a divalent metal cation cofactor.

Reactions among these elements:
1. Dihydroxyacetone phosphate + NADH => Glycerol 3-phosphate + NAD; catalysed by Glycerol-3-phosphate dehydrogenase [NAD(+)], cytoplasmic (GPD1)
2. LysoPA(18:0/0:0) + Oleoyl-CoA => PA(18:0/18:1(9Z)) + Coenzyme A; catalysed by 1-Acyl-sn-glycerol-3-phosphate acyltransferase epsilon (AGPAT5)
3. Cytidine triphosphate + PA(18:0/18:1(9Z)) => Pyrophosphate + CDP-DG(18:0/18:1(9Z)); catalysed by Phosphatidate cytidylyltransferase 2 (CDS2)
4. CDP-DG(18:0/18:1(9Z)) + Glycerol 3-phosphate => PGP(18:0/18:1(9Z)) + Cytidine monophosphate; catalysed by CDP-diacylglycerol--glycerol-3-phosphate 3-phosphatidyltransferase, mitochondrial (PGS1)

Proteins:
Glycerol-3-phosphate dehydrogenase [NAD(+)], cytoplasmic (GPD1, P21695); 1-Acyl-sn-glycerol-3-phosphate acyltransferase epsilon (AGPAT5, Q9NUQ2); Phosphatidate cytidylyltransferase 2 (CDS2, O95674); CDP-diacylglycerol--glycerol-3-phosphate 3-phosphatidyltransferase, mitochondrial (PGS1, Q32NB8); Phosphatidylglycerophosphatase and protein-tyrosine phosphatase 1 (PTPMT1, Q8WUK0); Cardiolipin synthase (CRLS1, Q9UJA2); Glycerol-3-phosphate acyltransferase

Genes in the diagram:
GPAM

Metabolites:
CDP-DG(18:0/14:0); CDP-DG(18:0/18:1(9Z)); Coenzyme A; Cytidine monophosphate; Cytidine triphosphate; Dihydroxyacetone phosphate; Glycerol 3-phosphate; Heptadecanoyl-CoA; Hydrogen Ion; LysoPA(18:0/0:0); NAD; NADH; Oleoyl-CoA; PA(18:0/18:1(9Z)); PG(16:0/16:0); PGP(18:0/18:1(9Z)); Phosphate; Pyrophosphate; Water

References:
PMID 16678169, PMID 21173190, PMID 22409430, PMID 16460752, PMID 24549054, PMID 7772607, PMID 14702039, PMID 17974005